Model Exported from COBRA Toolbox (emilpaulitz/PCM): Histidine metabolism
Organism: an organism or community that the file does not name
8 reactions and 6 genes.

- Diphosphate, Pyrophosphate + 1-(5-Phospho-D-ribosyl)-ATP ⇌ Adenosine 5-triphosphate + 6 H+, proton + 5-Phosphoribosyl 1-pyrophosphate in the chloroplast. 1-(5-phospho-D-ribosyl)-ATP:diphosphate phospho-alpha-D-ribosyl-transferase (EC 2.4.2.17), encoded by ATAre_6_1G18560.
- alpha-Ketoglutarate, 2-Oxoglutarate + H+, proton + L-Histidinol phosphate ⇌ Glutamate + 3-(Imidazol-4-yl)-2-oxopropyl phosphate in the chloroplast. 5-Amino-2-oxopentanoate:2-oxoglutarate aminotransferase (EC 2.6.1.9), encoded by ATAre_6_1G63700.
- H2O, water + L-Histidinol phosphate → Orthophosphate + 2 H+, proton + L-histidinol in the chloroplast. L-histidinol-phosphate phosphohydrolase (EC 3.1.3.15), no gene assigned.
- D-erythro-1-(Imidazol-4-yl)glycerol 3-phosphate → H2O, water + 3-(Imidazol-4-yl)-2-oxopropyl phosphate in the chloroplast. D-erythro-1-(Imidazol-4-yl)glycerol 3-phosphate hydro-lyase (EC 4.2.1.19), encoded by ATAre_6_3G31530 or ATAre_6_4G22160.
- H2O, water + 1-(5-Phospho-D-ribosyl)-ATP → Diphosphate, Pyrophosphate + 3 H+, proton + Phosphoribosyl-AMP in the chloroplast. Phosphoribosyl-ATP pyrophosphohydrolase (EC 3.6.1.31), encoded by ATAre_6_1G38280.
- H2O, water + Phosphoribosyl-AMP → 5-(5-Phospho-D-ribosylaminoformimino)-1-(5-phosphoribosyl)-imidazole-4-carboxamide in the chloroplast. 1-(5-phospho-D-ribosyl)-AMP 1,6-hydrolase (EC 3.5.4.19), encoded by ATAre_6_1G38280.
- 5-(5-Phospho-D-ribosylaminoformimino)-1-(5-phosphoribosyl)-imidazole-4-carboxamide → N-(5'-Phospho-D-1'-ribulosylformimino)-5-amino-1-(5''-phospho-D-ribosyl)-4-imidazolecarboxamide in the chloroplast. N-(5'-phospho-D-ribosylformimino)-5-amino-1- (5''-phospho-D-ribosyl)-4-imidazolecarboxamide ketol-isomerase; (EC 5.3.1.16), no gene assigned.
- Glutamine + N-(5'-Phospho-D-1'-ribulosylformimino)-5-amino-1-(5''-phospho-D-ribosyl)-4-imidazolecarboxamide → Glutamate + 3 H+, proton + D-erythro-1-(Imidazol-4-yl)glycerol 3-phosphate + 5-amino-1-(5-phospho-D-ribosyl)imidazole-4-carboxamide in the chloroplast. 5-[(5-phospho-1-deoxy-D-ribulos-1-ylamino)methylideneamino]-1-(5-phospho-beta-D-ribosyl)imidazole-4-carboxamide D-erythro-1-(imidazol-4-yl)glycerol 3-phosphate-lyase (L-glutamine-hydrolysing; 5-amino-1-(5-phospho-beta-D-ribosyl)imidazole-4-carboxamide-forming) (EC 4.3.2.10), encoded by ATAre_6_4G33900.